iCH360_with_rpp (MathiasWagner-99/RuBisCO-Oxygenation-Data-analysis): Reactions with no subsystem
Organism: Escherichia coli str. K-12 substr. MG1655
6 reactions and 3 genes.

reaction | equation | compartment | EC | gene rule | PMID
GRXR: Glutaredoxin reductase | Glutaredoxin (oxidized) + 2 Reduced glutathione -> Glutaredoxin (reduced) + Oxidized glutathione | cytosol | 1.8.4.2 | (grxC and (grxA or grxB or grxC)) or (grxA and (grxA or grxB or grxC)) or (grxB and (grxA or grxB or grxC)) | -
PRK: Phosphoribulokinase | D-Ribulose 5-phosphate + ATP -> D-ribulose 1,5-bisphosphate + ADP | cytosol | - | - | -
RBC: Ribulose-bisphosphate carboxylase | D-ribulose 1,5-bisphosphate + H2O + CO2 -> 2 3-Phospho-D-glycerate + 3 H+ | cytosol | - | - | -
RBC_OX: Ribulose-bisphosphate oxygenase | D-ribulose 1,5-bisphosphate + O2 -> 3-Phospho-D-glycerate + 2-Phosphoglycolate + 6 H+ | cytosol | - | - | -
GLYOAT: Glycine-oxaloacetate transaminase | Glycine + Oxaloacetate <-> Glyoxylate + L-Aspartate | cytosol | - | - | -
Biomass: Equivalent Biomass from iML1515 | 0.027788 Meso-2,6-Diaminoheptanedioate [cytosol] + 0.077824 (R)-3-Hydroxytetradecanoyl-[acyl-carrier protein] [cytosol] + 0.000576 3-Methyl-2-oxobutanoate [cytosol] + 0.094488 Acetyl-CoA [cytosol] + 0.583159 L-Alanine [cytosol] + 0.295792 L-Arginine [cytosol] + 0.241055 L-Asparagine [cytosol] + 0.243909 L-Aspartate [cytosol] + 76.2221 ATP [cytosol] + 0.160525 CTP [cytosol] + 0.092156 L-Cysteine [cytosol] + 0.026166 DATP [cytosol] + 0.027017 DCTP [cytosol] + 0.027017 DGTP [cytosol] + 0.002278 Dihydroxyacetone phosphate [cytosol] + 0.026166 DTTP [cytosol] + 0.094488 D-Fructose 6-phosphate [cytosol] + 0.002278 Fumarate [cytosol] + 0.357648 L-Glutamine [cytosol] + 0.19646 L-Glutamate [cytosol] + 0.612638 Glycine [cytosol] + 0.139028 Glycerol 3-phosphate [cytosol] + 0.215542 GTP [cytosol] + 70.3629 H2O [cytosol] + 0.207176 H+ [periplasm] + 0.150428 Cis-hexadec-9-enoyl-[acyl-carrier protein] (n-C16:1) [cytosol] + 0.094738 L-Histidine [cytosol] + 0.290529 L-Isoleucine [cytosol] + 0.450531 L-Leucine [cytosol] + 0.343161 L-Lysine [cytosol] + 0.153686 L-Methionine [cytosol] + 0.000576 5,10-Methylenetetrahydrofolate [cytosol] + 0.02881 NADPH [cytosol] + 0.014845 Ammonium [cytosol] + 0.127628 Palmitoyl-ACP (n-C16:0ACP) [cytosol] + 0.0667 Phosphoenolpyruvate [cytosol] + 0.185265 L-Phenylalanine [cytosol] + 0.221055 L-Proline [cytosol] + 0.002278 5-Phospho-alpha-D-ribose 1-diphosphate [cytosol] + 0.039804 D-Ribulose 5-phosphate [cytosol] + 0.35482 L-Serine [cytosol] + 0.004338 Sulfate [cytosol] + 0.253687 L-Threonine [cytosol] + 0.056843 L-Tryptophan [cytosol] + 0.137896 L-Tyrosine [cytosol] + 0.238592 UTP [cytosol] + 0.423162 L-Valine [cytosol] -> 0.35588 Acyl carrier protein [cytosol] + 0.038912 Acetate [cytosol] + 76.0411 ADP [cytosol] + 0.002854 AMP [cytosol] + 0.027017 CDP [cytosol] + 0.142458 CO2 [cytosol] + 0.094488 CoA [cytosol] + 0.001338 Formate [cytosol] + 75.9683 H+ [cytosol] + 0.02881 NADP+ [cytosol] + 75.8229 Phosphate [cytosol] + 1.05556 Diphosphate [cytosol] + 0.002278 Succinate [cytosol] + 0.000576 5,6,7,8-Tetrahydrofolate [cytosol] + 0.047244 UDP [cytosol] + 0.047244 UMP [cytosol] | several | - | - | -